Folate biosynthesis in Leptospira interrogans serovar Icterohaemorrhagiae
Subsystem of 90062.4 (emmamglass/PATHGENN), a genome-scale metabolic model of Leptospira interrogans serovar Icterohaemorrhagiae. It holds 15 reactions and 13 genes.
The model file names no subsystems; reactions are grouped by the subsystem or pathway that their identifiers have in BiGG, VMH, KEGG or MetaCyc, so a group may be only a fragment of its pathway.
Gene identifiers with a prefix, such as hcv:FTV88_2809, appear to be sequence matches in KEGG and can belong to other species.

1. Molybdenum Cofactor Biosynthesis Protein 1, EC 4.1.99.18
   H2O + GTP → 8-amino-2,12,12-trihydroxy-4,4a,5a,6,9,10,11,11a,12,12a-decahydro-[1,3,2]dioxaphosphinino[4',5':5,6]pyrano[3,2-g]pteridine 2-oxide + PPi + H+  (cytosol)
   Genes: hcv:FTV88_2809 or bsto:C0V70_17775

2. 7-carboxy-7-carbaguanine:ammonia ligase (ADP-forming), EC 6.3.4.20
   2-amino-4-oxo-4,7-dihydro-3H-pyrrolo[2,3-d]pyrimidine-5-carboxylate + ATP + NH3 → 7-Cyano-7-deazaguanine + H2O + ADP + Phosphate + H+  (cytosol)
   Genes: lil:LA_0333

3. 2-amino-4-hydroxy-6-hydroxymethyldihydropteridine diphosphokinase, EC 2.7.6.3
   6-hydroxymethyl dihydropterin + ATP ⇌ 2-Amino-4-hydroxy-6-hydroxymethyl-7-8-dihydropteridinediphosphate + AMP + 2 H+  (cytosol)
   Genes: lil:LA_3959 or csy:CENSYa_2006

4. (2-amino-4-hydroxy-7,8-dihydropteridin-6-yl)methyl-diphosphate:4-aminobenzoate 2-amino-4-hydroxydihydropteridine-6-methenyltransferase, EC 2.5.1.15
   ABEE + 2-Amino-4-hydroxy-6-hydroxymethyl-7-8-dihydropteridinediphosphate → PPi + Dihydropteroate  (cytosol)
   Genes: lil:LA_0057

5. 7,8-dihydrofolate synthetase, EC 6.3.2.12, 6.3.2.17
   Dihydropteroate + ATP + L-Glutamate → ADP + Phosphate + H+ + Dihydrofolate  (cytosol)
   Genes: lil:LA_0637

6. 2-Amino-4-hydroxy-6-hydroxymethyl-7,8-dihydropteridine:4-, EC 2.5.1.15
   ABEE + 6-hydroxymethyl dihydropterin ⇌ H2O + Dihydropteroate  (cytosol)
   Genes: lil:LA_0057

7. Aminodeoxychorismate Synthase, EC 2.6.1.85
   L-Glutamine + Chorismate ⇌ ADC + L-Glutamate  (cytosol)
   Genes: lic:LIC_10098

8. Aminodeoxychorismate Lyase, EC 4.1.3.38
   ADC → ABEE + Pyruvate + H+  (cytosol)
   Genes: lic:LIC_10098

9. Gtp 8,9-Hydrolase, EC 3.5.4.16
   H2O + GTP → Formamidopyrimidine nucleoside triphosphate + H+  (cytosol)
   Genes: lil:LA_4255

10. Formamidopyrimidine Nucleoside Triphosphate Amidohydrolase, EC 3.5.4.16
   H2O + Formamidopyrimidine nucleoside triphosphate ⇌ 2,5-Diaminopyrimidine nucleoside triphosphate + Formate + H+  (cytosol)
   Genes: lil:LA_4255

11. 2,5-Diaminopyrimidine Nucleoside Triphosphate Mutase, EC 3.5.4.16
   2,5-Diaminopyrimidine nucleoside triphosphate ⇌ 2,5-Diamino-6-(5'-triphosphoryl-3',4'-trihydroxy-2'-oxopentyl)- amino-4-oxopyrimidine  (cytosol)
   Genes: lil:LA_4255

12. 2-Amino-4-Hydroxy-6-(Erythro-1,2,3-Trihydroxypropyl) Dihydropteridine Triphosphate Hydrolase, EC 3.5.4.16
   2,5-Diamino-6-(5'-triphosphoryl-3',4'-trihydroxy-2'-oxopentyl)- amino-4-oxopyrimidine → H2O + 7,8-Dihydroneopterin 3'-triphosphate  (cytosol)
   Genes: lil:LA_4255

13. 2-Amino-4-Hydroxy-6-(Erythro-1,2,3-Trihydroxypropyl) Dihydropteridine Triphosphate Lyase, EC 4.2.3.12
   7,8-Dihydroneopterin 3'-triphosphate ⇌ Triphosphate + 6-Pyruvoyltetrahydropterin  (cytosol)
   Genes: lil:LA_0332 or lil:LA_2749

14. 7,8-Dihydroneopterin 3'-Triphosphate Acetaldehyde-Lyase (6-Carboxy-5,6,7,8-Tetrahydropterin And Triphosphate-Forming), EC 4.1.2.50
   H2O + 7,8-Dihydroneopterin 3'-triphosphate ⇌ 2-amino-4-oxo-3,4,5,6,7,8-hexahydropteridine-6-carboxylate + H+ + Acetaldehyde + Triphosphate  (cytosol)
   Genes: lil:LA_0332 or lil:LA_2749

15. 2-Amino-4-Hydroxy-6-(Erythro-1,2,3-Trihydroxypropyl) Dihydropteridine Triphosphate Phosphohydrolase (Alkaline Optimum), EC 3.1.3.1
   3 H2O + 7,8-Dihydroneopterin 3'-triphosphate → Dihydroneopterin + 3 Phosphate + 2 H+  (cytosol)
   Genes: llm:llmg_1854 or lic:LIC_13397

Genes: hcv:FTV88_2809, bsto:C0V70_17775, lil:LA_0333, lil:LA_3959, csy:CENSYa_2006, lil:LA_0332, lil:LA_2749, llm:llmg_1854, lic:LIC_13397, lic:LIC_10098, lil:LA_0637, lil:LA_0057, lil:LA_4255